De Novo Triacylglycerol Biosynthesis TG(14:0/20:5(5Z,8Z,11Z,14Z,17Z)/15:0) (PW169316)

Organism: Rattus norvegicus
Category: Metabolic
Propagated by homology from PW017718

Description:
A triglyceride (TG, triacylglycerol, TAG, or triacylglyceride) is an ester derived from glycerol and three fatty acids. Triglycerides are the main constituents of body fat in humans and other animals, as well as vegetable fat. They are also present in the blood to enable the bidirectional transference of adipose fat and blood glucose from the liver, and are a major component of human skin oils. (Wikipedia) De novo biosynthesis of triglycerides is also known as the phosphatidic acid pathway, and it is mainly associated with the liver and adipose tissue. All membrane-localized enzymes are coloured dark green in the image. First, dihydroxyacetone phosphate (or glycerone phosphate) from glycolysis is used by the cytosolic enzyme glycerol-3-phosphate dehydrogenase [NAD(+)] to synthesize sn-glycerol 3-phosphate. Second, the mitochondrial outer membrane enzyme glycerol-3-phosphate acyltransferase esterifies an acyl-group to the sn-1 position of sn-glycerol 3-phosphate to form 1-acyl-sn-glycerol 3-phosphate (lysophosphatidic acid or LPA). The next three steps are localized to the endoplasmic reticulum membrane. The enzyme 1-acyl-sn-glycerol-3-phosphate acyltransferase converts LPA into phosphatidic acid (1,2-diacyl-sn-glycerol 3-phosphate) by esterifying an acyl-group to the sn-2 position of the glycerol backbone. Next, magnesium-dependent phosphatidate phosphatase catalyzes the conversion of phosphatidic acid into diacylglycerol. Last, the enzyme diacylglycerol O-acyltransferase synthesizes triacylglycerol from diacylglycerol and a fatty acyl-CoA.

Reactions among these elements:
1. Dihydroxyacetone phosphate + NADH => Glycerol 3-phosphate + NAD; catalyst: Glycerol-3-phosphate dehydrogenase [NAD(+)], cytoplasmic
2. Tetradecanoyl-CoA  + Glycerol 3-phosphate => Coenzyme A + LysoPA(14:0/0:0); catalyst: Glycerol-3-phosphate acyltransferase (Gpat2), glycerol-3-phosphate acyltransferase
3. LysoPA(14:0/0:0) + Eicosapentaenoyl-CoA => Coenzyme A + PA(14:0/20:5(5Z,8Z,11Z,14Z,17Z)); catalyst: 1-Acyl-sn-glycerol-3-phosphate acyltransferase
4. PA(14:0/20:5(5Z,8Z,11Z,14Z,17Z)) + Water => DG(14:0/20:5(5Z,8Z,11Z,14Z,17Z)/0:0) + Phosphate; catalyst: Phosphatidate phosphatase
5. DG(14:0/20:5(5Z,8Z,11Z,14Z,17Z)/0:0) + Pentadecanoyl-CoA => TG(14:0/20:5(5Z,8Z,11Z,14Z,17Z)/15:0) + Coenzyme A; catalyst: Diacylglycerol O-acyltransferase

Proteins:
Glycerol-3-phosphate dehydrogenase [NAD(+)], cytoplasmic (Gpd1, Q5I0F4)

Metabolites:
Coenzyme A; DG(14:0/20:5(5Z,8Z,11Z,14Z,17Z)/0:0); Dihydroxyacetone phosphate; Eicosapentaenoyl-CoA; Glycerol 3-phosphate; Hydrogen Ion; LysoPA(14:0/0:0); NAD; NADH; PA(14:0/20:5(5Z,8Z,11Z,14Z,17Z)); Pentadecanoyl-CoA; Phosphate; Tetradecanoyl-CoA ; TG(14:0/20:5(5Z,8Z,11Z,14Z,17Z)/15:0); Water